Nucleotides and nucleic acids in an organism or community that the file does not name
Subsystem of ST32123_grampos_2022gapclosed (jeremymchacon/comets_protocols), a genome-scale metabolic model of an organism or community that the file does not name. It holds 6 reactions and 4 genes.
The model file names no subsystems; reactions are grouped by the subsystem or pathway that their identifiers have in BiGG, VMH, KEGG or MetaCyc, so a group may be only a fragment of its pathway.

reaction | equation | compartment | EC | gene rule | PMID
3NUCLE1: 3  nucleotidase  3  AMP | H2O + 3'-AMP → Adenosine + Phosphate | cytosol | 3.1.3.6 | ST2782288898 | -
3NUCLE2: 3  nucleotidase  3  UMP | H2O + 3'-UMP → Phosphate + Uridine | cytosol | 3.1.3.6 | ST2782288898 | -
3NUCLE3: 3  nucleotidase  3  cMP | H2O + 3'-cmp → Cytidine + Phosphate | cytosol | 3.1.3.6 | ST2782288898 | -
3NUCLE4: 3  nucleotidase  guanosine 3  phosphate | H2O + 3'-GMP → Guanosine + Phosphate | cytosol | 3.1.3.6 | ST2782288898 | -
PRFGS_1: Phosphoribosylformylglycinamidine synthase | ATP + N2-Formyl-N1-(5-phospho-D-ribosyl)glycinamide + L-Glutamine + H2O → ADP + 2-(Formamido)-N1-(5-phospho-D-ribosyl)acetamidine + L-Glutamate + 2 H+ + Phosphate | cytosol | 6.3.5.3 | ST2782290828 | -
URIC: Uricase | 2 H2O + O2 + Urate → Allantoin + CO2 + Hydrogen peroxide | cytosol | 1.7.3.3 | G_ST2782288162 and ST2782293190 | -

Genes: ST2782288898, ST2782290828, G_ST2782288162, ST2782293190